# Phosphatidylethanolamine Biosynthesis PE(24:0/18:4(6Z,9Z,12Z,15Z)) (SMP0167189, PW168858)

Organism: Rattus norvegicus
Category: Metabolite Pathway / Metabolic
Propagated by homology from SMP0015849

## Description
Phosphatidylethanolamines (PE) are a class of phospholipids that incorporate a phosphoric acid headgroup into a diacylglycerol backbone. They are the second most abundant phospholipid in eukaryotic cell membranes, and contrary to phosphatidylcholine, it is concentrated with phosphatidylserine in the cell membrane's inner leaflet. In Homo sapiens, there exist two phosphatidylethanolamine biosynthesis pathways. In the visualization, all enzymes that are dark green in colour are membrane-localized. The first pathway synthesizes phosphatidylethanolamine from ethanolamine via the Kennedy pathway. First, the cytosol-localized enzyme choline/ethanolamine kinase catalyzes the conversion of choline into phosphocholine. Second, choline-phosphate cytidylyltransferase, localized to the endoplasmic reticulum membrane, catalyzes the conversion of phosphocholine to CDP-choline. Last, choline/ethanolaminephosphotransferase catalyzes phosphatidylcholine biosynthesis from CDP-choline. It requires either magnesium or manganese ions as cofactors. Phosphatidylethanolamine is also synthesized from phosphatidylserine at the mitochondrial inner membrane by phosphatidylserine decarboxylase. Phosphatidylserine, itself, is synthesized using a base-exchange reaction with phosphatidylcholine. This reaction is catalyzed by phosphatidylserine synthase which is located in the endoplasmic reticulum membrane.

## Reactions among these elements
1. Ethanolamine + Adenosine triphosphate => O-Phosphoethanolamine + Adenosine diphosphate + Hydrogen Ion; catalyst: Choline/ethanolamine kinase (Chka)
2. CDP-ethanolamine + DG(24:0/18:4(6Z,9Z,12Z,15Z)/0:0) => Cytidine monophosphate + PE(24:0/18:4(6Z,9Z,12Z,15Z)); catalyst: Choline/ethanolaminephosphotransferase
3. PC(24:0/18:4(6Z,9Z,12Z,15Z)) + L-Serine => Choline + PS(24:0/18:4(6Z,9Z,12Z,15Z)); catalyst: Phosphatidylserine synthase
4. PS(24:0/18:4(6Z,9Z,12Z,15Z)) => PE(24:0/18:4(6Z,9Z,12Z,15Z)) + Carbon dioxide; catalyst: Phosphatidylserine decarboxylase

## Proteins
Choline/ethanolamine kinase; Choline-phosphate cytidylyltransferase B; PhosphatidylSerine SYnthase; Choline/EthanolaminePhosphoTransferase

## Genes in the diagram
Etnk2, Pcyt1b, Ptdss1, Pisd, Selenoi

## Metabolites
Adenosine diphosphate; Adenosine triphosphate; Carbon dioxide; CDP-ethanolamine; Choline; Cytidine monophosphate; Cytidine triphosphate; DG(24:0/18:4(6Z,9Z,12Z,15Z)/0:0); Ethanolamine; Hydrogen Ion; L-Serine; O-Phosphoethanolamine; PC(24:0/18:4(6Z,9Z,12Z,15Z)); PE(24:0/18:4(6Z,9Z,12Z,15Z)); Phosphatidylcholine; PS(24:0/18:4(6Z,9Z,12Z,15Z)); Pyrophosphate

## References
PMID 15057822, PMID 15632090, PMID 22673903